Ubiquinone Metabolism in an organism or community that the file does not name
Subsystem of M_tuberculosis_iNJ661m (ankueken/network_reduction_by_balanced_complexes), a genome-scale metabolic model of an organism or community that the file does not name. It holds 5 reactions.
The model file names no subsystems; reactions are grouped by the subsystem or pathway that their identifiers have in BiGG, VMH, KEGG or MetaCyc, so a group may be only a fragment of its pathway.

1. PHTHCLR1
   NAD+ + Phthiocol (reduced) => H+ + NADH + Phthiocol (oxidized)  (cytosol)

2. PHTHCLR1
   H+ + NADH + Phthiocol (oxidized) => NAD+ + Phthiocol (reduced)  (cytosol)

3. PHTHCLR2
   NADP+ + Phthiocol (reduced) => H+ + NADPH + Phthiocol (oxidized)  (cytosol)

4. PHTHCLR2
   H+ + NADPH + Phthiocol (oxidized) => NADP+ + Phthiocol (reduced)  (cytosol)

5. PHTO
   2 O2 + Phthiocol (reduced) => 2 H+ + 2 Superoxide anion + Phthiocol (oxidized)  (cytosol)